AGORA2 Bacillus cereus VD148: Selenoamino acid metabolism
Organism: Bacillus cereus VD148
4 reactions and 20 genes.

1. Cystathionine Gamma-Lyase, EC 4.4.1.1
   H2O + selenomethionine ⇌ 2-Oxobutanoate + Methaneselenol + Ammonium  (cytosol)
   Genes: 1053237.3.1160.peg

2. Se-Adenosylselenohomocysteine Hydrolase, EC 3.3.1.1
   H2O + Se-Adenosylselenohomocysteine → Adenosine + Selenohomocysteine  (cytosol)
   Genes: IK3_RS06310 or IK3_RS02305 or IK3_RS12655 or IK3_RS25430 or WP_000844920.1 or IK3_RS19500 or WP_001001101.1 or WP_000798728.1 or WP_001007270.1 or WP_000609833.1 or WP_000806314.1 or WP_000816780.1 or WP_000709520.1 or IK3_RS12650

3. Selanocystathionine Beta-Synthase, EC 4.2.1.22
   Selenohomocysteine + L-serine → H2O + Selenocystathionine  (cytosol)
   Genes: IK3_RS05750

4. selenocysteine synthase, EC 2.9.1.1
   Selenophosphate + L-Seryl-tRNA(Sec) → H+ + phosphate + L-Selenocysteinyl-tRNA(Sec)  (cytosol)
   Genes: WP_000976872.1 or IK3_RS02225 or WP_000975464.1 or IK3_RS09595